# Cardiolipin Biosynthesis CL(i-12:0/i-12:0/18:0/i-19:0) (SMP0375941)

Organism: Homo sapiens
Category: Metabolite Pathway / Metabolic

## Description
Cardiolipin (CL) is an important component of the inner mitochondrial membrane where it constitutes about 20% of the total lipid composition. It is essential for the optimal function of numerous enzymes that are involved in mitochondrial energy metabolism (Wikipedia). Cardiolipin biosynthesis occurs mainly in the mitochondria, but there also exists an alternative synthesis route for CDP-diacylglycerol that takes place in the endoplasmic reticulum. This second route may supplement this pathway. All membrane-localized enzymes are coloured dark green in the image. First, dihydroxyacetone phosphate (or glycerone phosphate) from glycolysis is used by the cytosolic enzyme glycerol-3-phosphate dehydrogenase [NAD(+)] to synthesize sn-glycerol 3-phosphate. Second, the mitochondrial outer membrane enzyme glycerol-3-phosphate acyltransferase esterifies an acyl-group to the sn-1 position of sn-glycerol 3-phosphate to form 1-acyl-sn-glycerol 3-phosphate (lysophosphatidic acid or LPA). Third, the enzyme 1-acyl-sn-glycerol-3-phosphate acyltransferase converts LPA into phosphatidic acid (PA or 1,2-diacyl-sn-glycerol 3-phosphate) by esterifying an acyl-group to the sn-2 position of the glycerol backbone. PA is then transferred to the inner mitochondrial membrane to continue cardiolipin synthesis. Fourth, magnesium-dependent phosphatidate cytidylyltransferase catalyzes the conversion of PA into CDP-diacylglycerol. Fifth, CDP-diacylglycerol--glycerol-3-phosphate 3-phosphatidyltransferase synthesizes phosphatidylglycerophosphate (PGP). Sixth, phosphatidylglycerophosphatase and protein-tyrosine phosphatase dephosphorylates PGP to form phosphatidylglycerol (PG). Last, cardiolipin synthase catalyzes the synthesis of cardiolipin by transferring a phosphatidyl group from a second CDP-diacylglycerol to PG. It requires a divalent metal cation cofactor.

## Reactions among these elements
1. Dihydroxyacetone phosphate + NADH => Glycerol 3-phosphate + NAD; catalyst: Glycerol-3-phosphate dehydrogenase [NAD(+)], cytoplasmic (GPD1)
2. Isododecanoyl-CoA + Glycerol 3-phosphate => Coenzyme A + LysoPA(i-12:0/0:0); catalyst: Glycerol-3-phosphate acyltransferase (GPAM)
3. LysoPA(i-12:0/0:0) + Isododecanoyl-CoA => PA(i-12:0/i-12:0) + Coenzyme A; catalyst: 1-Acyl-sn-glycerol-3-phosphate acyltransferase epsilon (AGPAT5)
4. Cytidine triphosphate + PA(i-12:0/i-12:0) => Pyrophosphate + CDP-DG(i-12:0/i-12:0); catalyst: Phosphatidate cytidylyltransferase 2 (CDS2)
5. CDP-DG(i-12:0/i-12:0) + Glycerol 3-phosphate => PGP(i-12:0/i-12:0) + Cytidine monophosphate; catalyst: CDP-diacylglycerol--glycerol-3-phosphate 3-phosphatidyltransferase, mitochondrial (PGS1)

## Proteins
Glycerol-3-phosphate dehydrogenase [NAD(+)], cytoplasmic (GPD1, P21695); 1-Acyl-sn-glycerol-3-phosphate acyltransferase epsilon (AGPAT5, Q9NUQ2); Phosphatidate cytidylyltransferase 2 (CDS2, O95674); CDP-diacylglycerol--glycerol-3-phosphate 3-phosphatidyltransferase, mitochondrial (PGS1, Q32NB8); Phosphatidylglycerophosphatase and protein-tyrosine phosphatase 1 (PTPMT1, Q8WUK0); Cardiolipin synthase (CRLS1, Q9UJA2); Glycerol-3-phosphate acyltransferase

## Genes in the diagram
GPAM

## Metabolites
CDP-DG(i-12:0/i-12:0); Coenzyme A; Cytidine monophosphate; Cytidine triphosphate; Dihydroxyacetone phosphate; Glycerol 3-phosphate; Hydrogen Ion; Isododecanoyl-CoA; LysoPA(i-12:0/0:0); NAD; NADH; PA(i-12:0/i-12:0); PG(16:0/16:0); PGP(i-12:0/i-12:0); Phosphate; Pyrophosphate; Water

## References
PMID 16678169, PMID 21173190, PMID 22409430, PMID 16460752, PMID 24549054, PMID 7772607, PMID 14702039, PMID 17974005